Biosynthesis of amino acids - Staphylococcus lloydii
KEGG pathway sllo01230
Organism: Staphylococcus lloydii (Prokaryotes > Bacteria > Bacilli > Staphylococcus)
Projected from a reference pathway through KEGG orthologs, so not all of it need apply to this organism.
Class: Pathway map

This map presents a modular architecture of the biosynthesis pathways of twenty amino acids, which may be viewed as consisting of the core part and its extensions. The core part is the KEGG module for conversion of three-carbon compounds from glyceraldehyde-3P to pyruvate, together with the pathways around serine and glycine. This KEGG module is the most conserved one in the KEGG MODULE database and is found in almost all the completely sequenced genomes. The extensions are the pathways containing the reaction modules RM001, RM033, RM032, and RM002 for biosynthesis of branched-chain amino acids (left) and basic amino acids (bottom), and the pathways for biosynthesis of histidine and aromatic amino acids (top right). It is interesting to note that the so-called essential amino acids that cannot be synthesized in human and other organisms generally appear in these extensions. Furthermore, the bottom extension of basic amino acids appears to be most divergent containing multiple pathways for lysine biosynthesis and multiple gene sets for arginine biosynthesis.

Valine/isoleucine biosynthesis, pyruvate => valine / 2-oxobutanoate => isoleucine (module M00019, complete in this genome)
(1) Pyruvate => (S)-2-Acetolactate. (S)-2-Acetolactate + CO2 <=> 2 Pyruvate (R00226, EC 2.2.1.6). Catalysed by acetolactate synthase I/II/III large subunit: alsS (ISP08_00600), alsS (ISP08_00720), ilvB (ISP08_04355); acetolactate synthase I/III small subunit: ilvN (ISP08_04350).
(2) (S)-2-Acetolactate <=> 3-Hydroxy-3-methyl-2-oxobutanoic acid (R05071, EC 1.1.1.86). Catalysed by ketol-acid reductoisomerase: ilvC (ISP08_04345).
(3) 3-Hydroxy-3-methyl-2-oxobutanoic acid => (R)-2,3-Dihydroxy-3-methylbutanoate. (R)-2,3-Dihydroxy-3-methylbutanoate + NADP+ <=> 3-Hydroxy-3-methyl-2-oxobutanoic acid + NADPH + H+ (R04440, EC 1.1.1.86). Catalysed by ketol-acid reductoisomerase: ilvC.
Alternative to steps 2-3: (S)-2-Acetolactate => (R)-2,3-Dihydroxy-3-methylbutanoate. (R)-2,3-Dihydroxy-3-methylbutanoate + NADP+ <=> (S)-2-Acetolactate + NADPH + H+ (R04439, EC 1.1.1.86). Catalysed by ketol-acid reductoisomerase: ilvC.
(4) (R)-2,3-Dihydroxy-3-methylbutanoate => 3-Methyl-2-oxobutanoic acid. (R)-2,3-Dihydroxy-3-methylbutanoate <=> 3-Methyl-2-oxobutanoic acid + H2O (R04441, EC 4.2.1.9). Catalysed by dihydroxy-acid dehydratase: ilvD (ISP08_01480), ilvD (ISP08_04360).
(5) 3-Methyl-2-oxobutanoic acid <=> L-Valine. L-Valine + 2-Oxoglutarate <=> 3-Methyl-2-oxobutanoic acid + L-Glutamate (R01214, EC 2.6.1.42). Catalysed by branched-chain amino acid aminotransferase: ISP08_10935.
(6) New starting compound: 2-Oxobutanoate => (S)-2-Aceto-2-hydroxybutanoate. Pyruvate + 2-Oxobutanoate <=> (S)-2-Aceto-2-hydroxybutanoate + CO2 (R08648, EC 2.2.1.6). Catalysed by acetolactate synthase I/II/III large subunit: alsS, ilvB; acetolactate synthase I/III small subunit: ilvN.
(7) (S)-2-Aceto-2-hydroxybutanoate <=> (R)-3-Hydroxy-3-methyl-2-oxopentanoate (R05069, EC 1.1.1.86). Catalysed by ketol-acid reductoisomerase: ilvC.
(8) (R)-3-Hydroxy-3-methyl-2-oxopentanoate => (R)-2,3-Dihydroxy-3-methylpentanoate. (R)-2,3-Dihydroxy-3-methylpentanoate + NADP+ <=> (R)-3-Hydroxy-3-methyl-2-oxopentanoate + NADPH + H+ (R05068, EC 1.1.1.86). Catalysed by ketol-acid reductoisomerase: ilvC.
(9) (R)-2,3-Dihydroxy-3-methylpentanoate => (S)-3-Methyl-2-oxopentanoic acid. (R)-2,3-Dihydroxy-3-methylpentanoate <=> (S)-3-Methyl-2-oxopentanoic acid + H2O (R05070, EC 4.2.1.9). Catalysed by dihydroxy-acid dehydratase: ilvD.
(10) (S)-3-Methyl-2-oxopentanoic acid <=> L-Isoleucine. L-Isoleucine + 2-Oxoglutarate <=> (S)-3-Methyl-2-oxopentanoic acid + L-Glutamate (R02199, EC 2.6.1.42). Catalysed by branched-chain amino acid aminotransferase: ISP08_10935.

Methionine biosynthesis, aspartate => homoserine => methionine (module M00017, complete in this genome)
(1) L-Aspartate => 4-Phospho-L-aspartate. ATP + L-Aspartate <=> ADP + 4-Phospho-L-aspartate (R00480, EC 2.7.2.4). Catalysed by aspartate kinase: ISP08_07185, ISP08_07500.
(2) 4-Phospho-L-aspartate => L-Aspartate 4-semialdehyde. L-Aspartate 4-semialdehyde + Orthophosphate + NADP+ <=> 4-Phospho-L-aspartate + NADPH + H+ (R02291, EC 1.2.1.11). Catalysed by aspartate-semialdehyde dehydrogenase: ISP08_07180.
(3) L-Aspartate 4-semialdehyde => L-Homoserine. L-Homoserine + NAD+ <=> L-Aspartate 4-semialdehyde + NADH + H+ (R01773, EC 1.1.1.3). Catalysed by homoserine dehydrogenase: ISP08_07495. Alternatively: L-Homoserine + NADP+ <=> L-Aspartate 4-semialdehyde + NADPH + H+ (R01775, EC 1.1.1.3). Catalysed by homoserine dehydrogenase: ISP08_07495.
(4) L-Homoserine => O-Succinyl-L-homoserine. Succinyl-CoA + L-Homoserine <=> CoA + O-Succinyl-L-homoserine (R01777, EC 2.3.1.46). Catalysed by homoserine O-acetyltransferase/O-succinyltransferase: ISP08_00065.
(5) O-Succinyl-L-homoserine => L-Cystathionine. O-Succinyl-L-homoserine + L-Cysteine <=> L-Cystathionine + Succinate (R03260, EC 2.5.1.48). Catalysed by cystathionine gamma-synthase: ISP08_12640.
(6) From the product of step 3: L-Homoserine => O-Phospho-L-homoserine. ATP + L-Homoserine <=> ADP + O-Phospho-L-homoserine (R01771, EC 2.7.1.39). Catalysed by homoserine kinase: ISP08_07485.
(7) O-Phospho-L-homoserine => L-Cystathionine. Reaction R13363. No gene is listed for this step.
(8) L-Cystathionine => L-Homocysteine. L-Cystathionine + H2O <=> L-Homocysteine + Ammonia + Pyruvate (R01286, EC 4.4.1.13). Catalysed by cysteine-S-conjugate beta-lyase: ISP08_12645.
(9) L-Homocysteine => L-Methionine. 5-Methyltetrahydrofolate + L-Homocysteine <=> Tetrahydrofolate + L-Methionine (R00946, EC 2.1.1.13). Catalysed by methionine synthase / methylenetetrahydrofolate reductase (NADH): ISP08_12650. Alternatively: 5-Methyltetrahydropteroyltri-L-glutamate + L-Homocysteine <=> Tetrahydropteroyltri-L-glutamate + L-Methionine (R04405, EC 2.1.1.14). Catalysed by 5-methyltetrahydropteroyltriglutamate--homocysteine methyltransferase: metE (ISP08_12655).

Shikimate pathway, phosphoenolpyruvate + erythrose-4P => chorismate (module M00022, complete in this genome)
(1) Phosphoenolpyruvate + D-Erythrose 4-phosphate => 2-Dehydro-3-deoxy-D-arabino-heptonate 7-phosphate. Phosphoenolpyruvate + D-Erythrose 4-phosphate + H2O <=> 2-Dehydro-3-deoxy-D-arabino-heptonate 7-phosphate + Orthophosphate (R01826, EC 2.5.1.54). Catalysed by 3-deoxy-7-phosphoheptulonate synthase / chorismate mutase: ISP08_05590.
(2) 2-Dehydro-3-deoxy-D-arabino-heptonate 7-phosphate => 3-Dehydroquinate. 2-Dehydro-3-deoxy-D-arabino-heptonate 7-phosphate <=> 3-Dehydroquinate + Orthophosphate (R03083, EC 4.2.3.4). Catalysed by 3-dehydroquinate synthase: ISP08_06850.
(3) 3-Dehydroquinate => 3-Dehydroshikimate. 3-Dehydroquinate <=> 3-Dehydroshikimate + H2O (R03084, EC 4.2.1.10). Catalysed by 3-dehydroquinate dehydratase I: ISP08_09385.
(4) 3-Dehydroshikimate => Shikimate. Shikimate + NADP+ <=> 3-Dehydroshikimate + NADPH + H+ (R02413, EC 1.1.1.25). Catalysed by shikimate dehydrogenase: aroE (ISP08_06255).
(5) Shikimate => Shikimate 3-phosphate. ATP + Shikimate <=> ADP + Shikimate 3-phosphate (R02412, EC 2.7.1.71). Catalysed by shikimate kinase: ISP08_06540.
(6) Shikimate 3-phosphate => 5-O-(1-Carboxyvinyl)-3-phosphoshikimate. Phosphoenolpyruvate + Shikimate 3-phosphate <=> Orthophosphate + 5-O-(1-Carboxyvinyl)-3-phosphoshikimate (R03460, EC 2.5.1.19). Catalysed by 3-phosphoshikimate 1-carboxyvinyltransferase: aroA (ISP08_06855).
(7) 5-O-(1-Carboxyvinyl)-3-phosphoshikimate => Chorismate. 5-O-(1-Carboxyvinyl)-3-phosphoshikimate <=> Chorismate + Orthophosphate (R01714, EC 4.2.3.5). Catalysed by chorismate synthase: aroC (ISP08_06845).

Glycolysis, core module involving three-carbon compounds (module M00002, complete in this genome)
(1) Glycerone phosphate <=> D-Glyceraldehyde 3-phosphate. D-Glyceraldehyde 3-phosphate <=> Glycerone phosphate (R01015, EC 5.3.1.1). Catalysed by triosephosphate isomerase (TIM): ISP08_09885.
(2) D-Glyceraldehyde 3-phosphate <=> 3-Phospho-D-glyceroyl phosphate. D-Glyceraldehyde 3-phosphate + Orthophosphate + NAD+ <=> 3-Phospho-D-glyceroyl phosphate + NADH + H+ (R01061, EC 1.2.1.12, 1.2.1.59). Catalysed by glyceraldehyde 3-phosphate dehydrogenase (phosphorylating): gap (ISP08_09895); glyceraldehyde-3-phosphate dehydrogenase (NAD(P)+) (phosphorylating): gap (ISP08_05840). Alternatively: D-Glyceraldehyde 3-phosphate + Orthophosphate + NADP+ <=> 3-Phospho-D-glyceroyl phosphate + NADPH + H+ (R01063, EC 1.2.1.59). Catalysed by glyceraldehyde-3-phosphate dehydrogenase (NAD(P)+) (phosphorylating): gap.
(3) 3-Phospho-D-glyceroyl phosphate <=> 3-Phospho-D-glycerate. ATP + 3-Phospho-D-glycerate <=> ADP + 3-Phospho-D-glyceroyl phosphate (R01512, EC 2.7.2.3). Catalysed by phosphoglycerate kinase: ISP08_09890.
(4) 3-Phospho-D-glycerate <=> 2-Phospho-D-glycerate. 2-Phospho-D-glycerate <=> 3-Phospho-D-glycerate (R01518, EC 5.4.2.11, 5.4.2.12). Catalysed by 2,3-bisphosphoglycerate-dependent phosphoglycerate mutase: ISP08_02745, ISP08_12255; 2,3-bisphosphoglycerate-independent phosphoglycerate mutase: ISP08_09880.
(5) 2-Phospho-D-glycerate <=> Phosphoenolpyruvate. 2-Phospho-D-glycerate <=> Phosphoenolpyruvate + H2O (R00658, EC 4.2.1.11). Catalysed by enolase 1/2/3: eno (ISP08_09875).
(6) Phosphoenolpyruvate => Pyruvate. ATP + Pyruvate <=> ADP + Phosphoenolpyruvate (R00200, EC 2.7.1.40). Catalysed by pyruvate kinase: pyk (ISP08_05795).

Tryptophan biosynthesis, chorismate => tryptophan (module M00023, complete in this genome)
(1) Chorismate => Anthranilate. Chorismate + Ammonia <=> Anthranilate + Pyruvate + H2O (R00985, EC 4.1.3.27). Catalysed by anthranilate synthase component I: ISP08_07290; anthranilate synthase component II: ISP08_07285. Alternatively: Chorismate + L-Glutamine <=> Anthranilate + Pyruvate + L-Glutamate (R00986, EC 4.1.3.27). Catalysed by anthranilate synthase component I: ISP08_07290; anthranilate synthase component II: ISP08_07285.
(2) Anthranilate => N-(5-Phospho-D-ribosyl)anthranilate. N-(5-Phospho-D-ribosyl)anthranilate + Diphosphate <=> Anthranilate + 5-Phospho-alpha-D-ribose 1-diphosphate (R01073, EC 2.4.2.18). Catalysed by anthranilate phosphoribosyltransferase: trpD (ISP08_07280).
(3) N-(5-Phospho-D-ribosyl)anthranilate <=> 1-(2-Carboxyphenylamino)-1-deoxy-D-ribulose 5-phosphate (R03509, EC 5.3.1.24). Catalysed by phosphoribosylanthranilate isomerase: ISP08_07270.
(4) 1-(2-Carboxyphenylamino)-1-deoxy-D-ribulose 5-phosphate => Indoleglycerol phosphate. 1-(2-Carboxyphenylamino)-1-deoxy-D-ribulose 5-phosphate <=> Indoleglycerol phosphate + CO2 + H2O (R03508, EC 4.1.1.48). Catalysed by indole-3-glycerol phosphate synthase: trpC (ISP08_07275).
(5) Indoleglycerol phosphate => L-Tryptophan. L-Serine + Indoleglycerol phosphate <=> L-Tryptophan + D-Glyceraldehyde 3-phosphate + H2O (R02722, EC 4.2.1.20). Catalysed by tryptophan synthase alpha chain: ISP08_07260; tryptophan synthase beta chain: trpB (ISP08_07265).

Pentose phosphate pathway, non-oxidative phase, fructose-6P => ribose-5P (module M00007, complete in this genome)
(1) D-Fructose 6-phosphate + D-Glyceraldehyde 3-phosphate <=> D-Erythrose 4-phosphate + D-Xylulose 5-phosphate (R01067, EC 2.2.1.1). Catalysed by transketolase: tkt (ISP08_07425).
(2) D-Erythrose 4-phosphate + D-Fructose 6-phosphate <=> Sedoheptulose 7-phosphate + D-Glyceraldehyde 3-phosphate. Sedoheptulose 7-phosphate + D-Glyceraldehyde 3-phosphate <=> D-Erythrose 4-phosphate + D-Fructose 6-phosphate (R08575, EC 2.2.1.2). Catalysed by transaldolase: ISP08_05390.
(3) Sedoheptulose 7-phosphate + D-Glyceraldehyde 3-phosphate <=> D-Ribose 5-phosphate + D-Xylulose 5-phosphate (R01641, EC 2.2.1.1). Catalysed by transketolase: tkt.
(4) D-Xylulose 5-phosphate <=> D-Ribulose 5-phosphate. D-Ribulose 5-phosphate <=> D-Xylulose 5-phosphate (R01529, EC 5.1.3.1). Catalysed by ribulose-phosphate 3-epimerase: ISP08_08015.
(5) D-Ribulose 5-phosphate <=> D-Ribose 5-phosphate. D-Ribose 5-phosphate <=> D-Ribulose 5-phosphate (R01056, EC 5.3.1.6). Catalysed by ribose 5-phosphate isomerase A: ISP08_03090; ribose 5-phosphate isomerase B: rpiB (ISP08_02890).

Formaldehyde assimilation, ribulose monophosphate pathway (module M00345, complete in this genome)
(1) D-Ribulose 5-phosphate + Formaldehyde <=> D-arabino-Hex-3-ulose 6-phosphate (R05338, EC 4.1.2.43). Catalysed by 3-hexulose-6-phosphate synthase: hxlA (ISP08_10875).
(2) D-arabino-Hex-3-ulose 6-phosphate <=> D-Fructose 6-phosphate (R05339, EC 5.3.1.27). Catalysed by 6-phospho-3-hexuloisomerase: hxlB (ISP08_10870).
(3) D-Fructose 6-phosphate <=> D-Fructose 1,6-bisphosphate. ATP + D-Fructose 6-phosphate <=> ADP + D-Fructose 1,6-bisphosphate (R00756, EC 2.7.1.11). Catalysed by 6-phosphofructokinase 1: pfkA (ISP08_05790).
(4) D-Fructose 1,6-bisphosphate <=> D-Glyceraldehyde 3-phosphate. D-Fructose 1,6-bisphosphate <=> Glycerone phosphate + D-Glyceraldehyde 3-phosphate (R01068, EC 4.1.2.13). Catalysed by fructose-bisphosphate aldolase, class I: ISP08_01800; fructose-bisphosphate aldolase, class II: ISP08_04010.

Citrate cycle, first carbon oxidation, oxaloacetate => 2-oxoglutarate (module M00010, complete in this genome)
(1) Oxaloacetate + Acetyl-CoA => Citrate. Citrate + CoA <=> Acetyl-CoA + H2O + Oxaloacetate (R00351, EC 2.3.3.5). Catalysed by 2-methylcitrate synthase: ISP08_05805.
(2) Citrate => Isocitrate. Citrate <=> cis-Aconitate + H2O (R01325, EC 4.2.1.3). Catalysed by aconitate hydratase A / 2-methylisocitrate dehydratase: acnA (ISP08_07380). Then: Isocitrate <=> cis-Aconitate + H2O (R01900, EC 4.2.1.3). Catalysed by aconitate hydratase A / 2-methylisocitrate dehydratase: acnA. Alternatively: Citrate <=> Isocitrate (R01324, EC 4.2.1.3). Catalysed by aconitate hydratase A / 2-methylisocitrate dehydratase: acnA.
(3) Isocitrate => 2-Oxoglutarate. Isocitrate + NADP+ <=> Oxalosuccinate + NADPH + H+ (R01899, EC 1.1.1.42). Catalysed by isocitrate dehydrogenase: icd (ISP08_05810). Then: Oxalosuccinate <=> 2-Oxoglutarate + CO2 (R00268, EC 1.1.1.42). Catalysed by isocitrate dehydrogenase: icd. Alternatively: Isocitrate + NADP+ <=> 2-Oxoglutarate + CO2 + NADPH + H+ (R00267, EC 1.1.1.42). Catalysed by isocitrate dehydrogenase: icd.

Arginine biosynthesis, ornithine => arginine (module M00844, complete in this genome)
(1) Carbamoyl phosphate + L-Ornithine => L-Citrulline. Carbamoyl phosphate + L-Ornithine <=> Orthophosphate + L-Citrulline (R01398, EC 2.1.3.3). Catalysed by ornithine carbamoyltransferase: argF (ISP08_01950).
(2) L-Citrulline + L-Aspartate => N-(L-Arginino)succinate. ATP + L-Citrulline + L-Aspartate <=> AMP + Diphosphate + N-(L-Arginino)succinate (R01954, EC 6.3.4.5). Catalysed by argininosuccinate synthase: ISP08_09120.
(3) N-(L-Arginino)succinate => L-Arginine + Fumarate. N-(L-Arginino)succinate <=> Fumarate + L-Arginine (R01086, EC 4.3.2.1). Catalysed by argininosuccinate lyase: argH (ISP08_09125).

Cysteine biosynthesis, serine => cysteine (module M00021, complete in this genome)
(1) L-Serine => O-Acetyl-L-serine. L-Serine + Acetyl-CoA <=> O-Acetyl-L-serine + CoA (R00586, EC 2.3.1.30). Catalysed by serine O-acetyltransferase: cysE (ISP08_11210).
(2) O-Acetyl-L-serine + Hydrogen sulfide => L-Cysteine. O-Acetyl-L-serine + Hydrogen sulfide <=> L-Cysteine + Acetate (R00897, EC 2.5.1.47). Catalysed by cysteine synthase: cysK (ISP08_11370).

Lysine biosynthesis, acetyl-DAP pathway, aspartate => lysine (module M00525, partly present)
(1) L-Aspartate => 4-Phospho-L-aspartate. Reaction R00480 (ISP08_07185, ISP08_07500), as in step 1 of module M00017.
(2) 4-Phospho-L-aspartate => L-Aspartate 4-semialdehyde. Reaction R02291 (ISP08_07180), as in step 2 of module M00017.
(3) L-Aspartate 4-semialdehyde => (2S,4S)-4-Hydroxy-2,3,4,5-tetrahydrodipicolinate. L-Aspartate 4-semialdehyde + Pyruvate <=> (2S,4S)-4-Hydroxy-2,3,4,5-tetrahydrodipicolinate + H2O (R10147, EC 4.3.3.7). Catalysed by 4-hydroxy-tetrahydrodipicolinate synthase: ISP08_07175.
(4) (2S,4S)-4-Hydroxy-2,3,4,5-tetrahydrodipicolinate => 2,3,4,5-Tetrahydrodipicolinate. 2,3,4,5-Tetrahydrodipicolinate + NAD+ + H2O <=> (2S,4S)-4-Hydroxy-2,3,4,5-tetrahydrodipicolinate + NADH + H+ (R04198, EC 1.17.1.8). Catalysed by 4-hydroxy-tetrahydrodipicolinate reductase: ISP08_07170. Alternatively: 2,3,4,5-Tetrahydrodipicolinate + NADP+ + H2O <=> (2S,4S)-4-Hydroxy-2,3,4,5-tetrahydrodipicolinate + NADPH + H+ (R04199, EC 1.17.1.8). Catalysed by 4-hydroxy-tetrahydrodipicolinate reductase: ISP08_07170.
(5) 2,3,4,5-Tetrahydrodipicolinate => N-Acetyl-L-2-amino-6-oxopimelate. 2,3,4,5-Tetrahydrodipicolinate + Acetyl-CoA + H2O <=> N-Acetyl-L-2-amino-6-oxopimelate + CoA (R04364, EC 2.3.1.89). Catalysed by tetrahydrodipicolinate N-acetyltransferase: dapD (ISP08_07165).
(6) N-Acetyl-L-2-amino-6-oxopimelate => N6-Acetyl-LL-2,6-diaminoheptanedioate. N6-Acetyl-LL-2,6-diaminoheptanedioate + 2-Oxoglutarate <=> N-Acetyl-L-2-amino-6-oxopimelate + L-Glutamate (R04467, EC 2.6.1.-). Catalysed by aminotransferase: ISP08_08765.
(7) N6-Acetyl-LL-2,6-diaminoheptanedioate => LL-2,6-Diaminoheptanedioate. Reaction R02733. No gene is listed for this step.
(8) LL-2,6-Diaminoheptanedioate => meso-2,6-Diaminoheptanedioate. Reaction R02735. No gene is listed for this step.
(9) meso-2,6-Diaminoheptanedioate => L-Lysine. meso-2,6-Diaminoheptanedioate <=> L-Lysine + CO2 (R00451, EC 4.1.1.20). Catalysed by diaminopimelate decarboxylase: lysA (ISP08_07150).

Histidine biosynthesis, PRPP => histidine (module M00026, partly present)
(1) 5-Phospho-alpha-D-ribose 1-diphosphate => 1-(5-Phospho-D-ribosyl)-ATP. 1-(5-Phospho-D-ribosyl)-ATP + Diphosphate <=> ATP + 5-Phospho-alpha-D-ribose 1-diphosphate (R01071, EC 2.4.2.17). Catalysed by ATP phosphoribosyltransferase: ISP08_02590.
(2) 1-(5-Phospho-D-ribosyl)-ATP => Phosphoribosyl-AMP. 1-(5-Phospho-D-ribosyl)-ATP + H2O <=> Phosphoribosyl-AMP + Diphosphate (R04035, EC 3.6.1.31). Catalysed by phosphoribosyl-AMP cyclohydrolase / phosphoribosyl-ATP pyrophosphohydrolase: ISP08_02555.
(3) Phosphoribosyl-AMP => 5-(5-Phospho-D-ribosylaminoformimino)-1-(5-phosphoribosyl)-imidazole-4-carboxamide. Phosphoribosyl-AMP + H2O <=> 5-(5-Phospho-D-ribosylaminoformimino)-1-(5-phosphoribosyl)-imidazole-4-carboxamide (R04037, EC 3.5.4.19). Catalysed by phosphoribosyl-AMP cyclohydrolase / phosphoribosyl-ATP pyrophosphohydrolase: ISP08_02555.
(4) 5-(5-Phospho-D-ribosylaminoformimino)-1-(5-phosphoribosyl)-imidazole-4-carboxamide <=> N-(5'-Phospho-D-1'-ribulosylformimino)-5-amino-1-(5''-phospho-D-ribosyl)-4-imidazolecarboxamide (R04640, EC 5.3.1.16). Catalysed by phosphoribosylformimino-5-aminoimidazole carboxamide ribotide isomerase: ISP08_02565.
(5) N-(5'-Phospho-D-1'-ribulosylformimino)-5-amino-1-(5''-phospho-D-ribosyl)-4-imidazolecarboxamide => D-erythro-1-(Imidazol-4-yl)glycerol 3-phosphate. N-(5'-Phospho-D-1'-ribulosylformimino)-5-amino-1-(5''-phospho-D-ribosyl)-4-imidazolecarboxamide + L-Glutamine <=> D-erythro-1-(Imidazol-4-yl)glycerol 3-phosphate + 1-(5'-Phosphoribosyl)-5-amino-4-imidazolecarboxamide + L-Glutamate (R04558, EC 4.3.2.10). Catalysed by imidazole glycerol-phosphate synthase subunit HisF: hisF (ISP08_02560); imidazole glycerol-phosphate synthase subunit HisH: hisH (ISP08_02570).
(6) D-erythro-1-(Imidazol-4-yl)glycerol 3-phosphate => 3-(Imidazol-4-yl)-2-oxopropyl phosphate. D-erythro-1-(Imidazol-4-yl)glycerol 3-phosphate <=> 3-(Imidazol-4-yl)-2-oxopropyl phosphate + H2O (R03457, EC 4.2.1.19). Catalysed by imidazoleglycerol-phosphate dehydratase: hisB (ISP08_02575).
(7) 3-(Imidazol-4-yl)-2-oxopropyl phosphate => L-Histidinol phosphate. L-Histidinol phosphate + 2-Oxoglutarate <=> 3-(Imidazol-4-yl)-2-oxopropyl phosphate + L-Glutamate (R03243, EC 2.6.1.9). Catalysed by histidinol-phosphate aminotransferase: ISP08_02580, hisC (ISP08_10140).
(8) L-Histidinol phosphate => L-Histidinol. Reaction R03013. No gene is listed for this step.
(9) L-Histidinol => L-Histidinal. L-Histidinol + NAD+ <=> L-Histidinal + NADH + H+ (R03012, EC 1.1.1.23). Catalysed by histidinol dehydrogenase: ISP08_02585.
(10) L-Histidinal => L-Histidine. L-Histidinal + H2O + NAD+ <=> L-Histidine + NADH + H+ (R01163, EC 1.1.1.23). Catalysed by histidinol dehydrogenase: ISP08_02585.

Ornithine biosynthesis, glutamate => ornithine (module M00028, partly present)
(1) L-Glutamate => N-Acetyl-L-glutamate. Acetyl-CoA + L-Glutamate <=> CoA + N-Acetyl-L-glutamate (R00259, EC 2.3.1.1). Catalysed by glutamate N-acetyltransferase / amino-acid N-acetyltransferase: argJ (ISP08_01900).
(2) N-Acetyl-L-glutamate => N-Acetyl-L-glutamate 5-phosphate. ATP + N-Acetyl-L-glutamate <=> ADP + N-Acetyl-L-glutamate 5-phosphate (R02649, EC 2.7.2.8). Catalysed by acetylglutamate kinase: argB (ISP08_01905).
(3) N-Acetyl-L-glutamate 5-phosphate => N-Acetyl-L-glutamate 5-semialdehyde. N-Acetyl-L-glutamate 5-semialdehyde + Orthophosphate + NADP+ <=> N-Acetyl-L-glutamate 5-phosphate + NADPH + H+ (R03443, EC 1.2.1.38). Catalysed by N-acetyl-gamma-glutamyl-phosphate reductase: argC (ISP08_01895).
(4) N-Acetyl-L-glutamate 5-semialdehyde => N-Acetylornithine. Reaction R02283. No gene is listed for this step.
(5) N-Acetylornithine => L-Ornithine. N-Acetylornithine + L-Glutamate <=> L-Ornithine + N-Acetyl-L-glutamate (R02282, EC 2.3.1.35). Catalysed by glutamate N-acetyltransferase / amino-acid N-acetyltransferase: argJ.

Cysteine biosynthesis, methionine => cysteine (module M00609, partly present)
(1) L-Methionine => S-Adenosyl-L-methionine. Orthophosphate + Diphosphate + S-Adenosyl-L-methionine <=> ATP + L-Methionine + H2O (R00177, EC 2.5.1.6). Catalysed by S-adenosylmethionine synthetase: ISP08_05360.
(2) S-Adenosyl-L-methionine => S-Adenosyl-L-homocysteine. Reaction R10404. No gene is listed for this step.
(3) S-Adenosyl-L-homocysteine => S-Ribosyl-L-homocysteine. S-Adenosyl-L-homocysteine + H2O <=> S-Ribosyl-L-homocysteine + Adenine (R00194, EC 3.2.2.9). Catalysed by adenosylhomocysteine nucleosidase: ISP08_06240.
(4) S-Ribosyl-L-homocysteine => L-Homocysteine. S-Ribosyl-L-homocysteine <=> (S)-4,5-Dihydroxypentane-2,3-dione + L-Homocysteine (R01291, EC 4.4.1.21). Catalysed by S-ribosylhomocysteine lyase: ISP08_03960.
(5) L-Homocysteine => L-Cystathionine. Reaction R10305. No gene is listed for this step.
(6) L-Cystathionine => L-Cysteine. L-Cystathionine + H2O <=> L-Cysteine + Ammonia + 2-Oxobutanoate (R01001, EC 4.4.1.1). Catalysed by cystathionine gamma-lyase / homocysteine desulfhydrase: ISP08_02060.

Phenylalanine biosynthesis, chorismate => phenylpyruvate => phenylalanine (module M00024, partly present)
(1) Chorismate <=> Prephenate (R01715, EC 5.4.99.5). Catalysed by chorismate mutase: ISP08_06035; 3-deoxy-7-phosphoheptulonate synthase / chorismate mutase: ISP08_05590.
(2) Prephenate => Phenylpyruvate. Prephenate <=> Phenylpyruvate + H2O + CO2 (R01373, EC 4.2.1.51). Catalysed by prephenate dehydratase: ISP08_04580.
(3) Phenylpyruvate => L-Phenylalanine. L-Phenylalanine + 2-Oxoglutarate <=> Phenylpyruvate + L-Glutamate (R00694, EC 2.6.1.9). Catalysed by histidinol-phosphate aminotransferase: ISP08_02580, hisC.

Tyrosine biosynthesis, chorismate => HPP => tyrosine (module M00025, partly present)
(1) Chorismate => Prephenate. Reaction R01715 (ISP08_06035, ISP08_05590), as in step 1 of module M00024.
(2) Prephenate => 3-(4-Hydroxyphenyl)pyruvate. Prephenate + NAD+ <=> 3-(4-Hydroxyphenyl)pyruvate + CO2 + NADH + H+ (R01728, EC 1.3.1.12). Catalysed by prephenate dehydrogenase: ISP08_07300.
(3) 3-(4-Hydroxyphenyl)pyruvate => L-Tyrosine. L-Tyrosine + 2-Oxoglutarate <=> 3-(4-Hydroxyphenyl)pyruvate + L-Glutamate (R00734, EC 2.6.1.9). Catalysed by histidinol-phosphate aminotransferase: ISP08_02580, hisC.

Isoleucine biosynthesis, pyruvate => 2-oxobutanoate (module M00535, partly present)
(1) Pyruvate => (R)-2-Methylmalate. Reaction R07399. No gene is listed for this step.
(2) (R)-2-Methylmalate => 2-Methylmaleate. (R)-2-Methylmalate <=> 2-Methylmaleate + H2O (R03896, EC 4.2.1.35). Catalysed by 3-isopropylmalate/(R)-2-methylmalate dehydratase large subunit: leuC (ISP08_04330); 3-isopropylmalate/(R)-2-methylmalate dehydratase small subunit: leuD (ISP08_04325).
(3) 2-Methylmaleate => D-erythro-3-Methylmalate. 2-Methylmaleate + H2O <=> D-erythro-3-Methylmalate (R03898, EC 4.2.1.35). Catalysed by 3-isopropylmalate/(R)-2-methylmalate dehydratase large subunit: leuC; 3-isopropylmalate/(R)-2-methylmalate dehydratase small subunit: leuD.
(4) D-erythro-3-Methylmalate => 2-Oxobutanoate. 2-Oxobutanoate + CO2 + NADH + H+ <=> D-erythro-3-Methylmalate + NAD+ (R00994, EC 1.1.1.85). Catalysed by 3-isopropylmalate dehydrogenase: leuB (ISP08_04335).

Further reactions
N-Succinyl-LL-2,6-diaminoheptanedioate => LL-2,6-Diaminoheptanedioate. N-Succinyl-LL-2,6-diaminoheptanedioate + H2O <=> Succinate + LL-2,6-Diaminoheptanedioate (R02734, EC 3.5.1.18). Catalysed by succinyl-diaminopimelate desuccinylase: ISP08_01655, ISP08_01910, ISP08_02315, pepV (ISP08_05520), ISP08_12730.
L-Threonine => 2-Oxobutanoate. L-Threonine <=> 2-Oxobutanoate + Ammonia (R00996, EC 4.3.1.19). Catalysed by threonine dehydratase: ilvA (ISP08_04320).
L-Arginine => L-Ornithine + Urea. L-Arginine + H2O <=> L-Ornithine + Urea (R00551, EC 3.5.3.1). Catalysed by arginase: rocF (ISP08_03825).
O-Phospho-L-homoserine => L-Threonine. O-Phospho-L-homoserine + H2O <=> L-Threonine + Orthophosphate (R01466, EC 4.2.3.1). Catalysed by threonine synthase: ISP08_07490.
(S)-1-Pyrroline-5-carboxylate => L-Proline. L-Proline + NADP+ <=> (S)-1-Pyrroline-5-carboxylate + NADPH + H+ (R01251, EC 1.5.1.2). Catalysed by pyrroline-5-carboxylate reductase: proC (ISP08_01115), proC (ISP08_06705).
3-Phospho-D-glycerate <=> 3-Phosphonooxypyruvate. 3-Phospho-D-glycerate + NAD+ <=> 3-Phosphonooxypyruvate + NADH + H+ (R01513, EC 1.1.1.95). Catalysed by D-3-phosphoglycerate dehydrogenase / 2-oxoglutarate reductase: ISP08_05650.
L-Arogenate => L-Phenylalanine. L-Arogenate <=> L-Phenylalanine + H2O + CO2 (R00691, EC 4.2.1.51). Catalysed by prephenate dehydratase: ISP08_04580.
D-Ribose 5-phosphate => 5-Phospho-alpha-D-ribose 1-diphosphate. ATP + D-Ribose 5-phosphate <=> AMP + 5-Phospho-alpha-D-ribose 1-diphosphate (R01049, EC 2.7.6.1). Catalysed by ribose-phosphate pyrophosphokinase: ISP08_11435.
Pyruvate => Oxaloacetate. ATP + Pyruvate + HCO3- <=> ADP + Orthophosphate + Oxaloacetate (R00344, EC 6.4.1.1). Catalysed by pyruvate carboxylase: ISP08_08440.
3-Methyl-2-oxobutanoic acid => alpha-Isopropylmalate. alpha-Isopropylmalate + CoA <=> Acetyl-CoA + 3-Methyl-2-oxobutanoic acid + H2O (R01213, EC 2.3.3.13). Catalysed by 2-isopropylmalate synthase: ISP08_04340.
alpha-Isopropylmalate => (2R,3S)-3-Isopropylmalate. (2R,3S)-3-Isopropylmalate <=> alpha-Isopropylmalate (R10170, EC 4.2.1.33). Catalysed by 3-isopropylmalate/(R)-2-methylmalate dehydratase large subunit: leuC; 3-isopropylmalate/(R)-2-methylmalate dehydratase small subunit: leuD.
(2R,3S)-3-Isopropylmalate => 4-Methyl-2-oxopentanoate. (2R,3S)-3-Isopropylmalate + NAD+ <=> 4-Methyl-2-oxopentanoate + CO2 + NADH + H+ (R10052, EC 1.1.1.85). Catalysed by 3-isopropylmalate dehydrogenase: leuB.
L-Glutamate => L-Glutamine. ATP + L-Glutamate + Ammonia <=> ADP + Orthophosphate + L-Glutamine (R00253, EC 6.3.1.2). Catalysed by glutamine synthetase: ISP08_01645, glnA (ISP08_07560).
L-Glutamine => L-Glutamate. 2 L-Glutamate + NADP+ <=> L-Glutamine + 2-Oxoglutarate + NADPH + H+ (R00114, EC 1.4.1.13). Catalysed by glutamate synthase (NADPH) large chain: gltB (ISP08_11600); glutamate synthase (NADPH) small chain: ISP08_11595.
Glycine <=> L-Serine. 5,10-Methylenetetrahydrofolate + Glycine + H2O <=> Tetrahydrofolate + L-Serine (R00945, EC 2.1.2.1). Catalysed by glycine hydroxymethyltransferase: ISP08_04070.
L-Serine => Pyruvate. L-Serine <=> Pyruvate + Ammonia (R00220, EC 4.3.1.17, 4.3.1.19). Catalysed by L-serine dehydratase: sdaAA (ISP08_07985), sdaAB (ISP08_07990); threonine dehydratase: ilvA.
(S)-1-Pyrroline-5-carboxylate => L-Proline. L-Proline + NAD+ <=> (S)-1-Pyrroline-5-carboxylate + NADH + H+ (R01248, EC 1.5.1.2). Catalysed by pyrroline-5-carboxylate reductase: proC.
O-Phospho-L-serine => L-Cysteine. O-Phospho-L-serine + Hydrogen sulfide <=> L-Cysteine + Orthophosphate (R07274, EC 2.5.1.47). Catalysed by cysteine synthase: cysK.
L-Histidinol => L-Histidine. L-Histidinol + 2 NAD+ + H2O <=> L-Histidine + 2 NADH + 2 H+ (R01158, EC 1.1.1.23). Catalysed by histidinol dehydrogenase: ISP08_02585.
L-Leucine <=> 4-Methyl-2-oxopentanoate. L-Leucine + 2-Oxoglutarate <=> 4-Methyl-2-oxopentanoate + L-Glutamate (R01090, EC 2.6.1.42). Catalysed by branched-chain amino acid aminotransferase: ISP08_10935.

Modules complete in this genome
Valine/isoleucine biosynthesis, pyruvate => valine / 2-oxobutanoate => isoleucine (M00019)
Cysteine biosynthesis, serine => cysteine (M00021)
Shikimate pathway, phosphoenolpyruvate + erythrose-4P => chorismate (M00022)
Tryptophan biosynthesis, chorismate => tryptophan (M00023)
Formaldehyde assimilation, ribulose monophosphate pathway (M00345)
Citrate cycle, first carbon oxidation, oxaloacetate => 2-oxoglutarate (M00010)
Glycolysis, core module involving three-carbon compounds (M00002)
PRPP biosynthesis, ribose-5P => PRPP (M00005)
Pentose phosphate pathway, non-oxidative phase, fructose-6P => ribose-5P (M00007)
Methionine biosynthesis, aspartate => homoserine => methionine (M00017)
Threonine biosynthesis, aspartate => homoserine => threonine (M00018)
Isoleucine biosynthesis, threonine => 2-oxobutanoate => isoleucine (M00570)
Pentose phosphate pathway, archaea, fructose-6P => ribose-5P (M00580)
Leucine biosynthesis, 2-oxoisovalerate => 2-oxoisocaproate (M00432)
Arginine biosynthesis, ornithine => arginine (M00844)
